A KEGG organism pathway
Organism: Rhodococcus sp. DK176
Genes are placed on KEGG's reference pathway by orthology. The organism may not use every step.
Only part of this genome's gene assignments is listed here.

Reactions:
Sulfate <=> Adenylyl sulfate. ATP + Sulfate <=> Diphosphate + Adenylyl sulfate (R00529, EC 2.7.7.4). Catalysed by bifunctional enzyme CysN/CysC: cysC (PSR88_06415), cysC (PSR88_07670); sulfate adenylyltransferase subunit 2: cysD (PSR88_06350), cysD (PSR88_06410), cysD (PSR88_07675).
Adenylyl sulfate => 3'-Phosphoadenylyl sulfate. ATP + Adenylyl sulfate <=> ADP + 3'-Phosphoadenylyl sulfate (R00509, EC 2.7.1.25). Catalysed by bifunctional enzyme CysN/CysC: cysC.
Methanethiol => Dimethyl sulfide. S-Adenosyl-L-methionine + Methanethiol <=> S-Adenosyl-L-homocysteine + Dimethyl sulfide (R11546, EC 2.1.1.334). Catalysed by methanethiol S-methyltransferase: mddA (PSR88_08350).
Dimethyl sulfone => Methanesulfonic acid. Dimethyl sulfone + 2 Reduced FMN + 2 Oxygen <=> Methanesulfonic acid + Formaldehyde + 2 FMN + 2 H2O (R10203, EC 1.14.14.35). Catalysed by dimethylsulfone monooxygenase: sfnG (PSR88_12195).

The pathway described above: Sulfur metabolism - Rhodococcus sp. DK176
KEGG pathway rhde00920
Class: Metabolism > Energy metabolism
